Purine synthesis in Lactobacillus casei ATCC 334
Subsystem of AGORA2 Lactobacillus casei ATCC 334, a genome-scale metabolic model of Lactobacillus casei ATCC 334, version 2.01. It holds 11 reactions and 13 genes.
Reactions are grouped by the subsystem they have in other AGORA2 strains.

reaction | equation | compartment | EC | gene rule | PMID
adenylsuccinate lyase | N6-(1,2-Dicarboxyethyl)-AMP <=> AMP + Fumarate | cytoplasm | 4.3.2.2 | 321967.11.peg.1092 | -
adenylosuccinate lyase | (S)-2-[5-Amino-1-(5-phospho-D-ribosyl)imidazole-4-carboxamido]succinate <=> 5-Amino-1-(5-Phospho-D-ribosyl)imidazole-4-carboxamide + Fumarate | cytoplasm | 4.3.2.2 | 321967.11.peg.1092 | -
Phosphoribosylaminoimidazolecarboxamide Formyltransferase | 10-Formyltetrahydrofolate + 5-Amino-1-(5-Phospho-D-ribosyl)imidazole-4-carboxamide <=> 5-Formamido-1-(5-phospho-D-ribosyl)imidazole-4-carboxamide + 5,6,7,8-Tetrahydrofolate | cytoplasm | 2.1.2.3 | 321967.8.peg.1717 | -
IMP Cyclohydrolase | Water + IMP <=> 5-Formamido-1-(5-phospho-D-ribosyl)imidazole-4-carboxamide | cytoplasm | 2.1.2.3, 3.5.4.10 | 321967.8.peg.1717 | -
Glutamine Phosphoribosyldiphosphate Amidotransferase | L-glutamine + Water + 5-Phospho-alpha-D-ribose 1-diphosphate => L-glutamate + Diphosphate + 5-Phospho-beta-D-ribosylamine | cytoplasm | 2.4.2.14 | 321967.11.peg.1729 | -
phosphoribosylglycinamide synthetase | ATP + Glycine + 5-Phospho-beta-D-ribosylamine => ADP + N1-(5-Phospho-D-ribosyl)glycinamide + proton + hydrogenphosphate | cytoplasm | 6.3.4.13 | 321967.8.peg.1716 | -
phosphoribosylglycinamide formyltransferase, irreversible | 10-Formyltetrahydrofolate + N1-(5-Phospho-D-ribosyl)glycinamide => N2-Formyl-N1-(5-phospho-D-ribosyl)glycinamide + proton + 5,6,7,8-Tetrahydrofolate | cytoplasm | 2.1.2.2 | 321967.8.peg.1718 | -
Phosphoribosylformylglycinamidine Synthase | ATP + N2-Formyl-N1-(5-phospho-D-ribosyl)glycinamide + L-glutamine + Water => ADP + 2-(Formamido)-N1-(5-phospho-D-ribosyl)acetamidine + L-glutamate + proton + hydrogenphosphate | cytoplasm | 6.3.5.3 | 321967.11.peg.1730 or (321967.8.peg.1722 and 321967.8.peg.1723) | -
phosphoribosylaminoimidazole synthase | ATP + 2-(Formamido)-N1-(5-phospho-D-ribosyl)acetamidine => ADP + 5-amino-1-(5-phospho-D-ribosyl)imidazole + 2 proton + hydrogenphosphate | cytoplasm | 6.3.3.1 | 321967.8.peg.1719 | -
Phosphoribosylaminoimidazole carboxylase | 5-amino-1-(5-phospho-D-ribosyl)imidazole + ATP + Bicarbonate => 5-amino-1-(5-phospho-D-ribosyl)imidazole-4-carboxylate + ADP + proton + hydrogenphosphate | cytoplasm | 4.1.1.21 | (321967.8.peg.1076 or 321967.8.peg.1725) and 321967.8.peg.1726 | -
phosphoribosylaminoimidazolesuccinocarboxamide synthase | 5-amino-1-(5-phospho-D-ribosyl)imidazole-4-carboxylate + L-aspartate + ATP => (S)-2-[5-Amino-1-(5-phospho-D-ribosyl)imidazole-4-carboxamido]succinate + ADP + proton + hydrogenphosphate | cytoplasm | 6.3.2.6 | 321967.8.peg.1724 | -

Genes: 321967.11.peg.1092, 321967.8.peg.1717, 321967.8.peg.1076, 321967.8.peg.1725, 321967.8.peg.1726, 321967.8.peg.1718, 321967.11.peg.1729, 321967.8.peg.1716, 321967.8.peg.1719, 321967.8.peg.1724, 321967.11.peg.1730, 321967.8.peg.1722, 321967.8.peg.1723